A KEGG organism pathway
Organism: Clostridium botulinum A ATCC 19397 (Prokaryotes > Bacteria > Clostridia > Clostridium) (part 2 of 2)
Genes are placed on KEGG's reference pathway by orthology. The organism may not use every step.

Further reactions:
Pyruvate <=> Acetyl-CoA. Pyruvate + CoA + NAD+ <=> Acetyl-CoA + CO2 + NADH + H+ (R00209, EC 1.2.1.104). Catalysed by dihydrolipoyl dehydrogenase: CLB_0739, acoL; pyruvate dehydrogenase E2 component (dihydrolipoyllysine-residue acetyltransferase): acoC (CLB_1650).
Pyruvate <=> Acetyl-CoA. 2 Reduced ferredoxin + Acetyl-CoA + CO2 + 2 H+ <=> 2 Oxidized ferredoxin + Pyruvate + CoA (R01196, EC 1.2.7.1, 1.2.7.11). Catalysed by 2-oxoglutarate/2-oxoacid ferredoxin oxidoreductase subunit alpha: CLB_3479; pyruvate-ferredoxin/flavodoxin oxidoreductase: CLB_1223, CLB_2701.
Dopamine <=> 3,4-Dihydroxyphenylacetaldehyde. Dopamine + H2O + Oxygen <=> 3,4-Dihydroxyphenylacetaldehyde + Ammonia + Hydrogen peroxide (R04300, EC 1.4.3.4). Catalysed by monoamine oxidase: CLB_1227.
L-Tyrosine <=> 3-(4-Hydroxyphenyl)pyruvate. L-Tyrosine + 2-Oxoglutarate <=> 3-(4-Hydroxyphenyl)pyruvate + L-Glutamate (R00734, EC 2.6.1.1, 2.6.1.9). Catalysed by aspartate aminotransferase: aspB_1, aspB; histidinol-phosphate aminotransferase: hisC; aspartate aminotransferase: CLB_1054.
Dimethylallyl diphosphate <=> tRNA containing 6-isopentenyladenosine. Dimethylallyl diphosphate + tRNA adenine <=> Diphosphate + tRNA containing 6-isopentenyladenosine (R01122, EC 2.5.1.75). Catalysed by tRNA dimethylallyltransferase: miaA (CLB_1733).
Dimethylallyl diphosphate <=> 1-Hydroxy-2-methyl-2-butenyl 4-diphosphate. Dimethylallyl diphosphate + 2 Oxidized ferredoxin + H2O <=> 1-Hydroxy-2-methyl-2-butenyl 4-diphosphate + 2 Reduced ferredoxin + 2 H+ (R08210, EC 1.17.7.4). Catalysed by 4-hydroxy-3-methylbut-2-en-1-yl diphosphate reductase: CLB_1742.
2-Oxoglutarate <=> Succinyl-CoA. 2 Reduced ferredoxin + Succinyl-CoA + CO2 + 2 H+ <=> 2 Oxidized ferredoxin + 2-Oxoglutarate + CoA (R01197, EC 1.2.7.11, 1.2.7.3). Catalysed by 2-oxoglutarate/2-oxoacid ferredoxin oxidoreductase subunit alpha: CLB_3479; 2-oxoglutarate ferredoxin oxidoreductase subunit delta: CLB_3480.
2-Oxoglutarate <=> Succinyl-CoA. 2-Oxoglutarate + CoA + NAD+ <=> Succinyl-CoA + CO2 + NADH + H+ (R08549, EC 1.2.1.105). Catalysed by dihydrolipoyl dehydrogenase: CLB_0739, acoL.
L-Glutamate <=> 2-Oxoglutarate. 2 L-Glutamate + NADP+ <=> L-Glutamine + 2-Oxoglutarate + NADPH + H+ (R00114, EC 1.4.1.13). Catalysed by glutamate synthase (NADPH) small chain: gltA-1 (CLB_1662), gltA-2 (CLB_3360).
Uroporphyrinogen I <=> Coproporphyrinogen I. Uroporphyrinogen I <=> Coproporphyrinogen I + 4 CO2 (R04972, EC 4.1.1.37). Catalysed by uroporphyrinogen decarboxylase: CLB_2183.
3-Phospho-D-glycerate <=> 3-Phospho-D-glyceroyl phosphate. ATP + 3-Phospho-D-glycerate <=> ADP + 3-Phospho-D-glyceroyl phosphate (R01512, EC 2.7.2.3). Catalysed by phosphoglycerate kinase: pgk (CLB_0268).
3-Phospho-D-glycerate <=> 3-Phosphonooxypyruvate. 3-Phospho-D-glycerate + NAD+ <=> 3-Phosphonooxypyruvate + NADH + H+ (R01513, EC 1.1.1.95). Catalysed by D-3-phosphoglycerate dehydrogenase / 2-oxoglutarate reductase: serA (CLB_1164).
L-Serine <=> Pyruvate. L-Serine <=> Pyruvate + Ammonia (R00220, EC 4.3.1.17, 4.3.1.19). Catalysed by L-serine dehydratase: sdhB (CLB_1243), sdhA (CLB_1244); threonine dehydratase: ilvA (CLB_3562).
L-Cystathionine <=> L-Homocysteine. L-Cystathionine + H2O <=> L-Homocysteine + Ammonia + Pyruvate (R01286, EC 4.4.1.13). Catalysed by cysteine-S-conjugate beta-lyase: metC (CLB_0767); cysteine-S-conjugate beta-lyase: CLB_1425, CLB_1902.
L-Homocysteine <=> L-Methionine. 5-Methyltetrahydrofolate + L-Homocysteine <=> Tetrahydrofolate + L-Methionine (R00946, EC 2.1.1.13). Catalysed by 5-methyltetrahydrofolate--homocysteine methyltransferase: CLB_1641.
2-Oxo-5-methylthiopentanoic acid <=> Homomethionine. 2-Oxo-5-methylthiopentanoic acid + L-Amino acid <=> Homomethionine + 2-Oxo acid (R08622, EC 2.6.1.-). Catalysed by branched-chain amino acid aminotransferase: CLB_2697.
D-Glycerate <=> 2-Phospho-D-glycerate. D-Glycerate + ATP <=> 2-Phospho-D-glycerate + ADP (R08572, EC 2.7.1.165). Catalysed by glycerate 2-kinase: glxK (CLB_2174).
2-Phospho-D-glycerate <=> Phosphoenolpyruvate. 2-Phospho-D-glycerate <=> Phosphoenolpyruvate + H2O (R00658, EC 4.2.1.11). Catalysed by enolase 1/2/3: eno (CLB_0271).
2-Phospho-D-glycerate <=> 3-Phospho-D-glycerate (R01518, EC 5.4.2.12). Catalysed by 2,3-bisphosphoglycerate-independent phosphoglycerate mutase: gpmI (CLB_0270).
Ammonia <=> Carbamoyl phosphate. ATP + Ammonia + HCO3- <=> ADP + Carbamoyl phosphate + H2O (R00150, EC 2.7.2.2). Catalysed by carbamate kinase: arcC (CLB_2535).
Ammonia <=> L-Glutamine. L-Glutamine + H2O <=> L-Glutamate + Ammonia (R00256, EC 3.5.1.2, 6.3.5.5). Catalysed by glutaminase: glsA (CLB_2751); carbamoyl-phosphate synthase large subunit: CLB_2664.
L-Proline <=> (S)-1-Pyrroline-5-carboxylate. L-Proline + NAD+ <=> (S)-1-Pyrroline-5-carboxylate + NADH + H+ (R01248, EC 1.5.1.2). Catalysed by pyrroline-5-carboxylate reductase: proC (CLB_3218).
L-Proline <=> (S)-1-Pyrroline-5-carboxylate. L-Proline + NADP+ <=> (S)-1-Pyrroline-5-carboxylate + NADPH + H+ (R01251, EC 1.5.1.2). Catalysed by pyrroline-5-carboxylate reductase: proC.
ATP + Glycerol <=> ADP + sn-Glycerol 3-phosphate (R00847, EC 2.7.1.30). Catalysed by glycerol kinase: glpK (CLB_2727).
Links Glycerol and Glycerone. Glycerol + NAD+ <=> Glycerone + NADH + H+ (R01034, EC 1.1.1.6). Catalysed by glycerol dehydrogenase: dhaD (CLB_1016), CLB_1939.
ADP <=> ATP. ATP + H2O <=> ADP + Orthophosphate (R00086, EC 3.6.1.15). Catalysed by nucleoside-triphosphatase: CLB_2858.
Links D-Glyceraldehyde and D-Glycerate. D-Glyceraldehyde + NAD+ + H2O <=> D-Glycerate + NADH + H+ (R01752, EC 1.2.1.3). Catalysed by aldehyde dehydrogenase (NAD+): CLB_1139.
Links Triacylglycerol and 1,2-Diacyl-sn-glycerol. Triacylglycerol + H2O <=> 1,2-Diacyl-sn-glycerol + Fatty acid (R02250, EC 3.1.1.3). Catalysed by triacylglycerol lipase: lipA (CLB_0902), CLB_2000.
CDP-diacylglycerol <=> Phosphatidylserine. CDP-diacylglycerol + L-Serine <=> CMP + Phosphatidylserine (R01800, EC 2.7.8.8). Catalysed by CDP-diacylglycerol---serine O-phosphatidyltransferase: pssA (CLB_0239).
Phosphatidylserine <=> Phosphatidylethanolamine. Phosphatidylserine <=> Phosphatidylethanolamine + CO2 (R02055, EC 4.1.1.65). Catalysed by phosphatidylserine decarboxylase: psd (CLB_0034).
Phosphatidate <=> CDP-diacylglycerol. CTP + Phosphatidate <=> Diphosphate + CDP-diacylglycerol (R01799, EC 2.7.7.41). Catalysed by phosphatidate cytidylyltransferase: cdsA (CLB_2294).
Phosphatidate <=> 1-Acyl-sn-glycerol 3-phosphate. Phosphatidate + CoA <=> 1-Acyl-sn-glycerol 3-phosphate + Acyl-CoA (R02241, EC 2.3.1.51). Catalysed by 1-acyl-sn-glycerol-3-phosphate acyltransferase: plsD (CLB_0249), CLB_0449.
Phosphatidylcholine <=> 1,2-Diacyl-sn-glycerol. Phosphatidylcholine + H2O <=> 1,2-Diacyl-sn-glycerol + Choline phosphate (R01312, EC 3.1.4.3). Catalysed by phospholipase C: CLB_2576.
1,2-Diacyl-sn-glycerol <=> Phosphatidate. ATP + 1,2-Diacyl-sn-glycerol <=> ADP + Phosphatidate (R02240, EC 2.7.1.107). Catalysed by diacylglycerol kinase (ATP): CLB_2911.
Phosphatidylethanolamine <=> 1,2-Diacyl-sn-glycerol. Phosphatidylethanolamine + H2O <=> 1,2-Diacyl-sn-glycerol + Ethanolamine phosphate (R02052, EC 3.1.4.3). Catalysed by phospholipase C: CLB_2576.
sn-Glycerol 3-phosphate <=> Glycerone phosphate. sn-Glycerol 3-phosphate + NAD+ <=> Glycerone phosphate + NADH + H+ (R00842, EC 1.1.1.94). Catalysed by glycerol-3-phosphate dehydrogenase (NAD(P)+): CLB_2395.
sn-Glycerol 3-phosphate <=> Glycerone phosphate. sn-Glycerol 3-phosphate + NADP+ <=> Glycerone phosphate + NADPH + H+ (R00844, EC 1.1.1.94). Catalysed by glycerol-3-phosphate dehydrogenase (NAD(P)+): CLB_2395.
sn-Glycerol 3-phosphate <=> Glycerone phosphate. sn-Glycerol 3-phosphate + FAD <=> Glycerone phosphate + FADH2 (R00848, EC 1.1.5.3). Catalysed by glycerol-3-phosphate dehydrogenase: CLB_1108, CLB_2184.
sn-Glycerol 3-phosphate <=> 1-Acyl-sn-glycerol 3-phosphate. Acyl phosphate + sn-Glycerol 3-phosphate <=> 1-Acyl-sn-glycerol 3-phosphate + Orthophosphate (R12241, EC 2.3.1.275). Catalysed by acyl phosphate:glycerol-3-phosphate acyltransferase: plsY (CLB_2095).
D-Ribulose 5-phosphate <=> D-Xylulose 5-phosphate (R01529, EC 5.1.3.1). Catalysed by ribulose-phosphate 3-epimerase: rpe (CLB_2375).
D-Fructose 6-phosphate <=> D-Fructose 1,6-bisphosphate. ATP + D-Fructose 6-phosphate <=> ADP + D-Fructose 1,6-bisphosphate (R00756, EC 2.7.1.11). Catalysed by 6-phosphofructokinase 1: pfkA (CLB_3429).
D-Fructose 1,6-bisphosphate <=> Glycerone phosphate + D-Glyceraldehyde 3-phosphate (R01068, EC 4.1.2.13). Catalysed by fructose-bisphosphate aldolase, class II: fba (CLB_0234).
D-Glyceraldehyde 3-phosphate <=> Glycerone phosphate (R01015, EC 5.3.1.1). Catalysed by triosephosphate isomerase (TIM): tpiA (CLB_0269).
D-Glyceraldehyde 3-phosphate <=> 3-Phospho-D-glyceroyl phosphate. D-Glyceraldehyde 3-phosphate + Orthophosphate + NAD+ <=> 3-Phospho-D-glyceroyl phosphate + NADH + H+ (R01061, EC 1.2.1.12, 1.2.1.59). Catalysed by glyceraldehyde 3-phosphate dehydrogenase (phosphorylating): gap-1 (CLB_0267); glyceraldehyde-3-phosphate dehydrogenase (NAD(P)+) (phosphorylating): gap-2 (CLB_1135).
D-Glyceraldehyde 3-phosphate <=> 3-Phospho-D-glyceroyl phosphate. D-Glyceraldehyde 3-phosphate + Orthophosphate + NADP+ <=> 3-Phospho-D-glyceroyl phosphate + NADPH + H+ (R01063, EC 1.2.1.59). Catalysed by glyceraldehyde-3-phosphate dehydrogenase (NAD(P)+) (phosphorylating): gap-2.
D-Glyceraldehyde 3-phosphate + D-Fructose 6-phosphate <=> D-Erythrose 4-phosphate + D-Xylulose 5-phosphate. D-Fructose 6-phosphate + D-Glyceraldehyde 3-phosphate <=> D-Erythrose 4-phosphate + D-Xylulose 5-phosphate (R01067, EC 2.2.1.1). Catalysed by transketolase: CLB_3450, CLB_3451.
D-Glyceraldehyde 3-phosphate + Sedoheptulose 7-phosphate <=> D-Xylulose 5-phosphate + D-Ribose 5-phosphate. Sedoheptulose 7-phosphate + D-Glyceraldehyde 3-phosphate <=> D-Ribose 5-phosphate + D-Xylulose 5-phosphate (R01641, EC 2.2.1.1). Catalysed by transketolase: CLB_3450, CLB_3451.
D-Ribose 5-phosphate <=> 5-Phospho-alpha-D-ribose 1-diphosphate. ATP + D-Ribose 5-phosphate <=> AMP + 5-Phospho-alpha-D-ribose 1-diphosphate (R01049, EC 2.7.6.1). Catalysed by ribose-phosphate pyrophosphokinase: prs (CLB_3625).
D-Ribose 5-phosphate <=> D-Ribulose 5-phosphate (R01056, EC 5.3.1.6). Catalysed by ribose 5-phosphate isomerase B: rpiB (CLB_0180).
D-Glyceraldehyde 3-phosphate + Sedoheptulose 7-phosphate <=> D-Erythrose 4-phosphate + D-Fructose 6-phosphate. Sedoheptulose 7-phosphate + D-Glyceraldehyde 3-phosphate <=> D-Erythrose 4-phosphate + D-Fructose 6-phosphate (R08575, EC 2.2.1.2). Catalysed by transaldolase: CLB_1321, CLB_2092.
D-Fructose 6-phosphate <=> D-Fructose 1,6-bisphosphate. D-Fructose 1,6-bisphosphate + H2O <=> D-Fructose 6-phosphate + Orthophosphate (R00762, EC 3.1.3.11). Catalysed by fructose-1,6-bisphosphatase II: glpX (CLB_2558); fructose-1,6-bisphosphatase III: CLB_0556.
L-2-Aminoadipate <=> 2-Oxoadipate. L-2-Aminoadipate + 2-Oxoglutarate <=> 2-Oxoadipate + L-Glutamate (R01939, EC 2.6.1.39). Catalysed by 2-aminoadipate transaminase: CLB_1737.
2-Oxoadipate <=> Glutaryl-CoA. 2-Oxoadipate + CoA + NAD+ <=> Glutaryl-CoA + CO2 + NADH + H+ (R01933, EC 1.2.1.-). Catalysed by dihydrolipoyl dehydrogenase: CLB_0739, acoL.
S-Adenosyl-L-methionine <=> S-Adenosylmethioninamine. S-Adenosyl-L-methionine + H+ <=> S-Adenosylmethioninamine + CO2 (R00178, EC 4.1.1.50). Catalysed by S-adenosylmethionine decarboxylase: speD (CLB_3421).
L-Arginine <=> L-Citrulline. L-Arginine + H2O <=> L-Citrulline + Ammonia (R00552, EC 3.5.3.6). Catalysed by arginine deiminase: arcA-1 (CLB_0101), arcA-2 (CLB_1607).
L-Arginine <=> Agmatine. L-Arginine <=> Agmatine + CO2 (R00566, EC 4.1.1.19). Catalysed by arginine decarboxylase: CLB_3147.
Agmatine <=> N-Carbamoylputrescine. Agmatine + H2O <=> N-Carbamoylputrescine + Ammonia (R01416, EC 3.5.3.12). Catalysed by agmatine deiminase: CLB_0932.
Isocitrate <=> 2-Oxoglutarate. Isocitrate + NAD+ <=> 2-Oxoglutarate + CO2 + NADH + H+ (R00709, EC 1.1.1.41). Catalysed by isocitrate dehydrogenase (NAD+): CLB_0452.
(S)-Malate <=> Fumarate. (S)-Malate <=> Fumarate + H2O (R01082, EC 4.2.1.2). Catalysed by fumarate hydratase subunit alpha: CLB_3498; fumarate hydratase subunit beta: CLB_3497.
D-Glucose 1-phosphate <=> alpha-D-Glucose 6-phosphate (R00959, EC 5.4.2.2). Catalysed by phosphoglucomutase: CLB_3145, CLB_3712.
alpha-D-Glucose 6-phosphate <=> beta-D-Glucose 6-phosphate (R02739, EC 5.3.1.9). Catalysed by glucose-6-phosphate isomerase: pgi (CLB_3335).
alpha-D-Glucose 6-phosphate <=> beta-D-Fructose 6-phosphate (R02740, EC 5.3.1.9). Catalysed by glucose-6-phosphate isomerase: pgi.
alpha-D-Glucose 6-phosphate <=> D-Fructose 6-phosphate (R13199, EC 5.3.1.9). Catalysed by glucose-6-phosphate isomerase: pgi.
D-Glucose 1-phosphate <=> D-Glucose 6-phosphate (R08639, EC 5.4.2.2). Catalysed by phosphoglucomutase: CLB_3145, CLB_3712.
D-Glucose 6-phosphate <=> D-Glucose. ATP + D-Glucose <=> ADP + D-Glucose 6-phosphate (R00299, EC 2.7.1.2). Catalysed by glucokinase: CLB_1622.
D-Glucose 6-phosphate <=> D-Fructose 6-phosphate (R00771, EC 5.3.1.9). Catalysed by glucose-6-phosphate isomerase: pgi.
L-Homoserine <=> O-Succinyl-L-homoserine. Succinyl-CoA + L-Homoserine <=> CoA + O-Succinyl-L-homoserine (R01777, EC 2.3.1.46). Catalysed by homoserine O-succinyltransferase/O-acetyltransferase: metA (CLB_1811).
L-Threonine <=> Glycine. L-Threonine <=> Glycine + Acetaldehyde (R00751, EC 4.1.2.48). Catalysed by threonine aldolase: CLB_2173.
L-Threonine <=> 2-Oxobutanoate. L-Threonine <=> 2-Oxobutanoate + Ammonia (R00996, EC 4.3.1.19). Catalysed by threonine dehydratase: ilvA.
Aminofructose 6-phosphate <=> Iminoerythrose 4-phosphate. Aminofructose 6-phosphate + D-Ribose 5-phosphate <=> Iminoerythrose 4-phosphate + Sedoheptulose 7-phosphate (R06590, EC 2.2.1.1). Catalysed by transketolase: CLB_3450, CLB_3451.
AMP <=> ADP. ATP + AMP <=> 2 ADP (R00127, EC 2.7.4.3). Catalysed by adenylate kinase: adk (CLB_3516).
IMP <=> 1-(5'-Phosphoribosyl)-5-formamido-4-imidazolecarboxamide. IMP + H2O <=> 1-(5'-Phosphoribosyl)-5-formamido-4-imidazolecarboxamide (R01127, EC 3.5.4.10). Catalysed by phosphoribosylaminoimidazolecarboxamide formyltransferase / IMP cyclohydrolase: purH (CLB_2838).
IMP <=> Xanthosine 5'-phosphate. IMP + NAD+ + H2O <=> Xanthosine 5'-phosphate + NADH + H+ (R01130, EC 1.1.1.205). Catalysed by IMP dehydrogenase: guaB (CLB_3352).
Xanthosine 5'-phosphate <=> Xanthine. Xanthosine 5'-phosphate + Diphosphate <=> Xanthine + 5-Phospho-alpha-D-ribose 1-diphosphate (R02142, EC 2.4.2.22, 2.4.2.8). Catalysed by hypoxanthine phosphoribosyltransferase: hpt-1 (CLB_3110), hpt-2 (CLB_3600); xanthine phosphoribosyltransferase: xpt-1 (CLB_0360), xpt-2 (CLB_1176).
Xanthosine 5'-phosphate <=> Xanthosine. Xanthosine 5'-phosphate + H2O <=> Xanthosine + Orthophosphate (R02719, EC 3.1.3.5). Catalysed by 5'/3'-nucleotidase: surE (CLB_0274).
Xanthosine <=> Xanthine. Xanthosine + Orthophosphate <=> Xanthine + alpha-D-Ribose 1-phosphate (R02297, EC 2.4.2.1). Catalysed by purine-nucleoside phosphorylase: punA (CLB_1800); purine/pyrimidine-nucleoside phosphorylase: CLB_3217.
L-Asparagine <=> L-Aspartate. ATP + L-Aspartate + Ammonia <=> AMP + Diphosphate + L-Asparagine (R00483, EC 6.3.1.1). Catalysed by aspartate--ammonia ligase: asnA (CLB_1526).
L-Asparagine <=> L-Aspartate. L-Asparagine + H2O <=> L-Aspartate + Ammonia (R00485, EC 3.5.1.1). Catalysed by L-asparaginase: ansA (CLB_2390).
L-Asparagine <=> L-Aspartate. ATP + L-Aspartate + L-Glutamine + H2O <=> AMP + Diphosphate + L-Asparagine + L-Glutamate (R00578, EC 6.3.5.4). Catalysed by asparagine synthase (glutamine-hydrolysing): CLB_2647.
(S)-Lactate <=> Pyruvate. (S)-Lactate + NAD+ <=> Pyruvate + NADH + H+ (R00703, EC 1.1.1.27). Catalysed by L-lactate dehydrogenase: ldh (CLB_1540).
Ethanol <=> Acetaldehyde. Ethanol + NAD+ <=> Acetaldehyde + NADH + H+ (R00754, EC 1.1.1.1). Catalysed by acetaldehyde dehydrogenase / alcohol dehydrogenase: adhE (CLB_0388).
5-Phosphoribosylamine <=> 5-Phospho-alpha-D-ribose 1-diphosphate. 5-Phosphoribosylamine + Diphosphate + L-Glutamate <=> L-Glutamine + 5-Phospho-alpha-D-ribose 1-diphosphate + H2O (R01072, EC 2.4.2.14). Catalysed by amidophosphoribosyltransferase: purF-1 (CLB_2841), purF-2 (CLB_2875).
L-Leucine <=> 4-Methyl-2-oxopentanoate. L-Leucine + 2-Oxoglutarate <=> 4-Methyl-2-oxopentanoate + L-Glutamate (R01090, EC 2.6.1.42). Catalysed by branched-chain amino acid aminotransferase: CLB_2697.
Butanoyl-CoA <=> Crotonoyl-CoA. Butanoyl-CoA + FAD <=> FADH2 + Crotonoyl-CoA (R01175, EC 1.3.8.1). Catalysed by butyryl-CoA dehydrogenase: bcd (CLB_3235).
Phenyllactate <=> Phenylpyruvate. Phenyllactate + NAD+ <=> Phenylpyruvate + NADH + H+ (R01370, EC 1.1.1.110). Catalysed by aromatic 2-oxoacid reductase: ldhA-2 (CLB_3340).
beta-D-Glucose <=> beta-D-Glucose 6-phosphate. ATP + beta-D-Glucose <=> ADP + beta-D-Glucose 6-phosphate (R01600, EC 2.7.1.2). Catalysed by glucokinase: CLB_1622.
Apo-[acyl-carrier protein] <=> Acyl-carrier protein. CoA + Apo-[acyl-carrier protein] <=> Adenosine 3',5'-bisphosphate + Acyl-carrier protein (R01625, EC 2.7.8.7). Catalysed by holo-[acyl-carrier protein] synthase: acpS (CLB_3457).
alpha-D-Glucose <=> alpha-D-Glucose 6-phosphate. ATP + alpha-D-Glucose <=> ADP + alpha-D-Glucose 6-phosphate (R01786, EC 2.7.1.2). Catalysed by glucokinase: CLB_1622.
(R,R)-Butane-2,3-diol <=> (R)-Acetoin. (R,R)-Butane-2,3-diol + NAD+ <=> (R)-Acetoin + NADH + H+ (R02946, EC 1.1.1.4). Catalysed by (R,R)-butanediol dehydrogenase / meso-butanediol dehydrogenase / diacetyl reductase: CLB_2156.
(S)-3-Hydroxybutanoyl-CoA <=> Crotonoyl-CoA. (S)-3-Hydroxybutanoyl-CoA <=> Crotonoyl-CoA + H2O (R03026, EC 4.2.1.150). Catalysed by short-chain-enoyl-CoA hydratase: crt (CLB_3238).
(S)-2-Methylbutanoyl-CoA <=> 2-Methylbut-2-enoyl-CoA. (S)-2-Methylbutanoyl-CoA + Acceptor <=> 2-Methylbut-2-enoyl-CoA + Reduced acceptor (R03172, EC 1.3.8.1). Catalysed by butyryl-CoA dehydrogenase: bcd.
(R)-3-(4-Hydroxyphenyl)lactate <=> 3-(4-Hydroxyphenyl)pyruvate. (R)-3-(4-Hydroxyphenyl)lactate + NAD+ <=> 3-(4-Hydroxyphenyl)pyruvate + NADH + H+ (R03337, EC 1.1.1.110). Catalysed by aromatic 2-oxoacid reductase: ldhA-2.
5-Phosphoribosylamine <=> 5'-Phosphoribosylglycinamide. ATP + 5-Phosphoribosylamine + Glycine <=> ADP + Orthophosphate + 5'-Phosphoribosylglycinamide (R04144, EC 6.3.4.13). Catalysed by phosphoribosylamine---glycine ligase: purD (CLB_2837).
5'-Phosphoribosylglycinamide <=> 5'-Phosphoribosyl-N-formylglycinamide. 10-Formyltetrahydrofolate + 5'-Phosphoribosylglycinamide <=> Tetrahydrofolate + 5'-Phosphoribosyl-N-formylglycinamide (R04325, EC 2.1.2.2). Catalysed by phosphoribosylglycinamide formyltransferase 1: purN (CLB_2839).
5'-Phosphoribosyl-N-formylglycinamide <=> 2-(Formamido)-N1-(5'-phosphoribosyl)acetamidine. ATP + 5'-Phosphoribosyl-N-formylglycinamide + L-Glutamine + H2O <=> ADP + Orthophosphate + 2-(Formamido)-N1-(5'-phosphoribosyl)acetamidine + L-Glutamate (R04463, EC 6.3.5.3). Catalysed by phosphoribosylformylglycinamidine synthase: CLB_2521.
2-(Formamido)-N1-(5'-phosphoribosyl)acetamidine <=> Aminoimidazole ribotide. ATP + 2-(Formamido)-N1-(5'-phosphoribosyl)acetamidine <=> ADP + Orthophosphate + Aminoimidazole ribotide (R04208, EC 6.3.3.1). Catalysed by phosphoribosylformylglycinamidine cyclo-ligase: purM (CLB_2840).
5-Carboxyamino-1-(5-phospho-D-ribosyl)imidazole <=> 1-(5-Phospho-D-ribosyl)-5-amino-4-imidazolecarboxylate (R07405, EC 5.4.99.18). Catalysed by 5-(carboxyamino)imidazole ribonucleotide mutase: purE (CLB_2843).
1-(5-Phospho-D-ribosyl)-5-amino-4-imidazolecarboxylate <=> 1-(5'-Phosphoribosyl)-5-amino-4-(N-succinocarboxamide)-imidazole. ATP + 1-(5-Phospho-D-ribosyl)-5-amino-4-imidazolecarboxylate + L-Aspartate <=> ADP + Orthophosphate + 1-(5'-Phosphoribosyl)-5-amino-4-(N-succinocarboxamide)-imidazole (R04591, EC 6.3.2.6). Catalysed by phosphoribosylaminoimidazole-succinocarboxamide synthase: purC (CLB_2842).
1-(5'-Phosphoribosyl)-5-amino-4-(N-succinocarboxamide)-imidazole <=> 1-(5'-Phosphoribosyl)-5-amino-4-imidazolecarboxamide. 1-(5'-Phosphoribosyl)-5-amino-4-(N-succinocarboxamide)-imidazole <=> Fumarate + 1-(5'-Phosphoribosyl)-5-amino-4-imidazolecarboxamide (R04559, EC 4.3.2.2). Catalysed by adenylosuccinate lyase: purB (CLB_2259).
1-(5'-Phosphoribosyl)-5-amino-4-imidazolecarboxamide <=> 1-(5'-Phosphoribosyl)-5-formamido-4-imidazolecarboxamide. 10-Formyltetrahydrofolate + 1-(5'-Phosphoribosyl)-5-amino-4-imidazolecarboxamide <=> Tetrahydrofolate + 1-(5'-Phosphoribosyl)-5-formamido-4-imidazolecarboxamide (R04560, EC 2.1.2.3). Catalysed by phosphoribosylaminoimidazolecarboxamide formyltransferase / IMP cyclohydrolase: purH.
Phenyllactate <=> (R)-Phenyllactyl-CoA. (E)-Cinnamoyl-CoA + Phenyllactate <=> trans-Cinnamate + (R)-Phenyllactyl-CoA (R07796, EC 2.8.3.17). Catalysed by cinnamoyl-CoA:phenyllactate CoA-transferase: fldA (CLB_3348).
meso-2,3-Butanediol <=> (S)-Acetoin. meso-2,3-Butanediol + NAD+ <=> (S)-Acetoin + NADH + H+ (R10504, EC 1.1.1.-). Catalysed by (R,R)-butanediol dehydrogenase / meso-butanediol dehydrogenase / diacetyl reductase: CLB_2156.
Links Sinigrin and Sinigrin-6-phosphate. Sinigrin + Protein N(pi)-phospho-L-histidine <=> Sinigrin-6-phosphate + Protein histidine (R13791, EC 2.7.1.-). Catalysed by beta-glucoside PTS system EIICBA component: CLB_0693, CLB_0920.
UDP-glucose <=> D-Glucose 1-phosphate. UTP + D-Glucose 1-phosphate <=> Diphosphate + UDP-glucose (R00289, EC 2.7.7.9). Catalysed by UTP--glucose-1-phosphate uridylyltransferase: galU (CLB_3143).
Sucrose <=> D-Fructose. Sucrose + H2O <=> D-Fructose + D-Glucose (R00801, EC 3.2.1.20). Catalysed by alpha-glucosidase: CLB_1623.
Enzyme N6-(dihydrolipoyl)lysine + NAD+ <=> Enzyme N6-(lipoyl)lysine + NADH + H+ (R07618, EC 1.8.1.4). Catalysed by dihydrolipoyl dehydrogenase: CLB_0739, acoL.
Sinigrin-6-phosphate + H2O <=> Allyl isothiocyanate + Sulfate + D-Glucose 6-phosphate (R13792, EC 3.2.1.86). Catalysed by 6-phospho-beta-glucosidase: CLB_0921, CLB_1232.

Other genes on the map:
ppdK (CLB_2905): pyruvate, phosphate dikinase [K01006; EC 2.7.9.1]
plsX (CLB_2321): fatty acid/phospholipid synthesis protein PlsX [K03621; EC 2.3.1.274]
CLB_2336: conserved hypothetical protein [K28013; EC 4.3.1.12]
CLB_2337: conserved hypothetical protein [K28013; EC 4.3.1.12]
CLB_3226: conserved hypothetical protein [K28013; EC 4.3.1.12]
CLB_3227: conserved hypothetical protein [K28013; EC 4.3.1.12]

This pathway is Biosynthesis of secondary metabolites - Clostridium botulinum A ATCC 19397.
KEGG pathway cba01110

Modules complete in this genome:
Cysteine biosynthesis, serine => cysteine (M00021)
Histidine biosynthesis, PRPP => histidine (M00026)
Pantothenate biosynthesis, valine/L-aspartate => pantothenate (M00119)
Threonine biosynthesis, aspartate => homoserine => threonine (M00018)
